2-Acyl-sn-glycero-3-phosphoglycerol (N-C18:0) metabolism (SMP0709624)

Organism: Haemophilus influenzae F3047
Category: Metabolite Pathway / Metabolic
Propagated by homology from SMP0653541

Summary:
The metabolism of 1-Acyl-sn-glycero-3-phosphoethanolamine compounds represents a tightly coordinated sequence of biosynthetic and degradative processes that connect lipid metabolism with central carbon pathways such as glycolysis. The pathway typically begins with the formation of glycerol 3-phosphate, generated through the NADPH-dependent reduction of dihydroxyacetone phosphate (DHAP) by glycerol-3-phosphate dehydrogenase, linking the lipid pathway to glycolytic intermediates. This glycerol 3-phosphate then serves as a foundational scaffold for phospholipid biosynthesis. In the first acylation step, glycerol-3-phosphate acyltransferase transfers an acyl group from a corresponding acyl-CoA (such as lauroyl-, myristoyl-, or palmitoyl-CoA) to the sn-1 position, producing a lysophosphatidic acid (LysoPA) species. A second acyl chain, typically unsaturated, is added at the sn-2 position by 1-acylglycerol-3-phosphate O-acyltransferase, forming a fully acylated phosphatidic acid (PA). This PA is then activated by CDP-diglyceride synthetase using cytidine triphosphate (CTP) to yield CDP-diacylglycerol (CDP-DG), a key intermediate in the biosynthesis of phospholipids. Through the action of phosphatidylserine synthase, L-serine is incorporated to form phosphatidylserine (PS), which is subsequently decarboxylated by phosphatidylserine decarboxylase to produce phosphatidylethanolamine (PE). This PE can then undergo N-acylation of its ethanolamine headgroup, catalyzed by phospholipase A1, which transfers an additional acyl group (often saturated) from an acyl-CoA to form 1-Acyl-sn-glycero-3-phosphoethanolamine (N-acyl-PE). At this point, the N-acyl-PE molecule may function as a membrane-associated signaling or structural lipid. However, it can also be routed back into central metabolism. Glycerophosphoryl diester phosphodiesterase hydrolyzes the compound to yield 1-acyl-sn-glycerol 3-phosphate, ethanolamine, and a proton. The liberated ethanolamine is further catabolized by ethanolamine ammonia-lyase, which converts it into acetaldehyde and ammonia. Acetaldehyde is then oxidized by acetaldehyde dehydrogenase in the presence of NAD⁺ and Coenzyme A to form acetyl-CoA, a core metabolic intermediate that feeds directly into the TCA cycle or glycolysis via the acetyl-CoA.